Path2Models BMID000000142271: genome-scale metabolic model of Bartonella vinsonii subsp. berkhoffii (strain Winnie)
Generated automatically from KEGG and MetaCyc with the SuBliMinaL Toolbox for the Path2Models project (PMID 24180668). The file also holds 590 placeholder transport steps without genes, one for each metabolite, which are not listed.

The model has 526 reactions, 1122 metabolites and 294 genes. Metabolites by compartment: intracellular 545, extracellular 544, biomass 33.
The model assigns no subsystems; reactions are grouped by the KEGG pathway of their KEGG reaction, so a group may be only a fragment of its pathway. Arrows are two-way because the pipeline did not curate directions.

Subsystems (reactions, genes):
- Purine metabolism: 48, 41
- Fatty acid biosynthesis: 42, 15
- Pyrimidine metabolism: 35, 33
- Arginine and proline metabolism: 26, 16
- Glycolysis / Gluconeogenesis: 23, 21
- Pyruvate metabolism: 23, 25
- Phenylalanine, tyrosine and tryptophan biosynthesis: 23, 11
- Citrate cycle (TCA cycle): 22, 19
- Aminoacyl-tRNA biosynthesis: 22, 25
- One carbon pool by folate: 20, 10
- Carbon fixation in photosynthetic organisms: 18, 13
- Carbon fixation pathways in prokaryotes: 18, 29
- Alanine, aspartate and glutamate metabolism: 18, 13
- Glycerophospholipid metabolism: 17, 12
- Pantothenate and CoA biosynthesis: 17, 11
- Pentose phosphate pathway: 16, 12
- Glycine, serine and threonine metabolism: 16, 15
- Ubiquinone and other terpenoid-quinone biosynthesis: 16, 8
- Valine, leucine and isoleucine biosynthesis: 16, 5
- Lysine biosynthesis: 15, 13
- Methane metabolism: 13, 15
- Peptidoglycan biosynthesis: 13, 9
- Folate biosynthesis: 13, 3
- Amino sugar and nucleotide sugar metabolism: 12, 8
- Reactions with no subsystem: 12, 19
- Terpenoid backbone biosynthesis: 12, 7
- Cysteine and methionine metabolism: 11, 7
- Valine, leucine and isoleucine degradation: 10, 8
- Lipopolysaccharide biosynthesis: 10, 9
- Thiamine metabolism: 10, 10
- Biotin metabolism: 10, 9
- Glutathione metabolism: 9, 9
- Riboflavin metabolism: 9, 5
- Vitamin B6 metabolism: 9, 5
- Fructose and mannose metabolism: 8, 4
- Glyoxylate and dicarboxylate metabolism: 8, 8
- Nicotinate and nicotinamide metabolism: 8, 5
- Porphyrin and chlorophyll metabolism: 8, 9
- D-Glutamine and D-glutamate metabolism: 6, 7
- Nitrogen metabolism: 6, 5
- Propanoate metabolism: 5, 7
- Biosynthesis of unsaturated fatty acids: 5, 8
- Selenocompound metabolism: 5, 3
- Inositol phosphate metabolism: 4, 3
- Butanoate metabolism: 4, 10
- Phenylalanine metabolism: 4, 1
- Lipoic acid metabolism: 4, 2
- Cyanoamino acid metabolism: 3, 3
- Glucosinolate biosynthesis: 3, 1
- Tyrosine metabolism: 3, 1
- Carotenoid biosynthesis: 3, 1
- Starch and sucrose metabolism: 2, 2
- C5-Branched dibasic acid metabolism: 2, 3
- Lysine degradation: 2, 2
- Novobiocin biosynthesis: 2, 2
- Tropane, piperidine and pyridine alkaloid biosynthesis: 2, 1
- Isoquinoline alkaloid biosynthesis: 2, 1
- D-Alanine metabolism: 2, 2
- Streptomycin biosynthesis: 2, 3
- Glycerolipid metabolism: 2, 3
- Galactose metabolism: 1, 1
- Pentose and glucuronate interconversions: 1, 1
- Taurine and hypotaurine metabolism: 1, 2
- Tetracycline biosynthesis: 1, 4
- Aflatoxin biosynthesis: 1, 4
- beta-Alanine metabolism: 1, 1
- Histidine metabolism: 1, 1
- Zeatin biosynthesis: 1, 1
- Biosynthesis of ansamycins: 1, 1
- Toluene degradation: 1, 1

Biomass reaction BIOMASS_REACTION: glycine + L-tyrosine zwitterion + L-aspartate(1-) + L-lysinium(1+) + L-threonine zwitterion + L-isoleucine zwitterion + L-leucine zwitterion + L-valine zwitterion + L-argininium(1+) + L-asparagine zwitterion + glutamate(1-) + L-glutamine zwitterion + L-proline + L-histidine zwitterion + L-alanine zwitterion + L-serine + L-cysteine zwitterion + L-methionine zwitterion + L-phenylalanine + L-tryptophan zwitterion + AMP + GMP(3-) + CMP + UMP(2-) + dAMP + dGMP(2-) + dCMP(2-) + dTMP + glycogen + ATP => ADP + phosphate + biomass